Organism: Saccharomyces cerevisiae S288C
Source: YMDB

## Reactions of these enzymes among the pathway's metabolites
1. PA(14:1(11Z)/14:1(11Z)) + Hydrogen Ion + Cytidine triphosphate => Pyrophosphate + CDP-DG(14:1(11Z)/14:1(11Z)); enzyme: Phosphatidate cytidylyltransferase (CDS1), Phosphatidate cytidylyltransferase, mitochondrial (TAM41)
2. CDP-DG(14:1(11Z)/14:1(11Z)) + Glycerol 3-phosphate => PGP(16:0/16:0) + Hydrogen Ion + Cytidine monophosphate; enzyme: CDP-diacylglycerol--glycerol-3-phosphate 3-phosphatidyltransferase (PGS1)
3. PGP(16:0/16:0) + water => phosphate + PG(16:0/16:0); enzyme: Phosphatidylglycerophosphatase GEP4, mitochondrial (GEP4)
4. PG(16:0/16:0) + CDP-DG(20:1(13Z)/22:0) => Cytidine monophosphate + Hydrogen Ion + CL(14:1(11Z)/14:1(11Z)/20:1(13Z)/22:0); enzyme: Cardiolipin synthase (CRD1)
5. CL(14:1(11Z)/14:1(11Z)/20:1(13Z)/22:0) => 1-MLCL(0:0/16:0/16:0/16:0); enzyme: Cld1p (N1P9W4)
6. 2-MLCL(16:0/16:0/16:0/0:0) => CL(14:1(11Z)/14:1(11Z)/20:1(13Z)/22:0); enzyme: Taz1p (N1NWI7)

## Proteins
Probable 1-acyl-sn-glycerol-3-phosphate acyltransferase (SLC1, YDL052C, P33333); Glycerol-3-phosphate O-acyltransferase 1 (GPT1, YBL011W, P32784); Glycerol-3-phosphate O-acyltransferase 2 (GPT2, YKR067W, P36148); Lysophospholipid acyltransferase (ALE1, YOR175C, Q08548); CDP-diacylglycerol--glycerol-3-phosphate 3-phosphatidyltransferase (PGS1, YCL004W, P25578); Phosphatidate cytidylyltransferase (CDS1, YBR029C, P38221); Cardiolipin synthase (CRD1, YDL142C, Q07560); Lipase 5 (TGL5, YOR081C, Q12043); Lipase 4 (TGL4, YKR089C, P36165); Phosphatidylglycerophosphatase GEP4, mitochondrial (GEP4, YHR100C, P38812); Taz1p (N1NWI7); Cld1p (N1P9W4); Mitochondrial distribution and morphology protein 35 (MDM35, YKL053C-A, O60200); Mitochondrial distribution and morphology protein 10 (MDM10, YAL010C, P18409); Maintenance of mitochondrial morphology protein 1 (MMM1, YLL006W, P41800); Mitochondrial distribution and morphology protein 34 (MDM34, YGL219C, P53083); Phosphatidate cytidylyltransferase, mitochondrial (TAM41, YGR046W, P53230); Protein UPS1, mitochondrial (UPS1, YLR193C, Q05776); Lysophosphatidic acid:oleoyl-CoA acyltransferase 1 (LOA1, YPR139C, Q06508); Mitochondrial distribution and morphology protein 12 (MDM12, YOL009C, Q92328)

## Metabolites
Coenzyme A; Glycerol 3-phosphate; Pyrophosphate; LPA(16:0/0:0); Cytidine triphosphate; Palmityl-CoA; Dihydroxyacetone phosphate; Cytidine monophosphate; NADPH; NADP; hexadec-2-enoyl-CoA; palmitoyl-CoA; hydron; water; phosphate; PA(16:0/16:1(9Z)); CL(14:1(11Z)/14:1(11Z)/20:1(13Z)/22:0); 1-MLCL(0:0/16:0/16:0/16:0); 2-MLCL(16:0/16:0/16:0/0:0); CDP-DG(14:1(11Z)/14:1(11Z)); CDP-DG(20:1(13Z)/22:0); PA(14:1(11Z)/14:1(11Z)); PGP(16:0/16:0); PG(16:0/16:0); Glycerone phosphate

Pathway: Cardiolipin Biosynthesis CL(14:1(11Z)/14:1(11Z)/20:1(13Z)/22:0) (PW009496)